One subsystem of Path2Models BMID000000142089, a genome-scale metabolic model of Xylella fastidiosa (strain GB514): 9 reactions and 5 genes.
The model assigns no subsystems; reactions are grouped by the KEGG pathway of their KEGG reaction, so a group may be only a fragment of its pathway. Arrows are two-way because the pipeline did not curate directions.

1. Pyridoxamine:oxygen oxidoreductase (deaminating), EC 1.4.3.5
   H2O + dioxygen + pyridoxaminium(1+) <-> NH4(+) + hydrogen peroxide + pyridoxal  (intracellular)
   Genes: XFLM_08410

2. Pyridoxamine-5'-phosphate:oxygen oxidoreductase (deaminating), EC 1.4.3.5
   H2O + pyridoxamine 5'-phosphate(1-) + dioxygen <-> NH4(+) + pyridoxal 5'-phosphate + hydrogen peroxide  (intracellular)
   Genes: XFLM_08410

3. Pyridoxine 5-phosphate:oxygen oxidoreductase, EC 1.4.3.5
   dioxygen + pyridoxine 5'-phosphate(2-) <-> pyridoxal 5'-phosphate + hydrogen peroxide  (intracellular)
   Genes: XFLM_08410

4. Pyridoxine:oxygen oxidoreductase (deaminating), EC 1.1.3.12, 1.4.3.5
   dioxygen + pyridoxine <-> hydrogen peroxide + pyridoxal  (intracellular)
   Genes: XFLM_08410

5. Pyridoxine:NADP+ 4-oxidoreductase, EC 1.1.1.65
   H(+) + pyridoxal + NADPH <-> pyridoxine + NADP(+)  (intracellular)
   Genes: XFLM_08410

6. NAD-dependent threonine 4-phosphate dehydrogenase, EC 1.1.1.262
   2 H(+) + NADH(2-) + (2S)-2-amino-3-oxo-4-(phosphonatooxy)butanoate <-> 4-(phosphonooxy)-L-threonine + NAD(+)  (intracellular)
   Genes: XFLM_03620

7. O-Phospho-4-hydroxy-L-threonine phospho-lyase (adding water), EC 4.2.3.1
   H2O + 4-(phosphonooxy)-L-threonine <-> 4-hydroxy-L-threonine + phosphate  (intracellular)
   Genes: XFLM_00415

8. O-Phospho-4-hydroxy-L-threonine:2-oxoglutarate aminotransferase, EC 2.6.1.52
   2-oxoglutarate + 4-(phosphonooxy)-L-threonine <-> (R)-3-hydroxy-2-oxo-4-(phosphonatoooxy)butanoate + L-glutamate  (intracellular)
   Genes: XFLM_00910

9. pyridoxine 5'-phosphate synthase, EC 2.6.99.2
   H(+) + 2 H2O + pyridoxine 5'-phosphate(2-) + phosphate <-> 3-ammonio-2-oxopropyl phosphate(1-) + 1-deoxy-D-xylulose 5-phosphate(2-)  (intracellular)
   Genes: XFLM_05450

Genes: XFLM_08410, XFLM_00415, XFLM_03620, XFLM_00910, XFLM_05450

Subsystem: Vitamin B6 metabolism